One subsystem of Path2Models BMID000000142247, a genome-scale metabolic model of Phaeobacter gallaeciensis (strain 2.10): 43 reactions and 20 genes.
The model assigns no subsystems; reactions are grouped by the KEGG pathway of their KEGG reaction, so a group may be only a fragment of its pathway. Arrows are two-way because the pipeline did not curate directions.

reaction | equation | compartment | EC | gene rule | PMID
R07765 | H(+) + NADH(2-) + (2E)-Octadecenoyl-[acp] <=> Octadecanoyl-[acyl-carrier protein] + NAD(+) | intracellular | 1.3.1.93 | PGA2_c04190 or PGA2_c16630 | -
Hexadecanoyl-[acyl-carrier protein]:malonyl-CoA C-acyltransferase(decarboxylating, oxoacyl- and enoyl-reducing) | H(+) + NADH(2-) + trans-Hexadec-2-enoyl-[acp] <=> NAD(+) + palmitoyl-[acyl-carrier protein] | intracellular | 1.3.1.9, 2.3.1.86 | PGA2_c04190 or PGA2_c16630 | -
R07762 | CO(2) + 3-Oxostearoyl-[acp] + holo-[acyl-carrier protein] <=> carboxyacetyl-[acyl-carrier protein] + palmitoyl-[acyl-carrier protein] | intracellular | 2.3.1.179, 2.3.1.199, 2.3.1.41 | PGA2_c17590 or PGA2_c04200 | -
Hexadecanoyl-[acyl-carrier protein:malonyl-CoA C-acyltransferase(decarboxylating, oxoacyl- and enoyl-reducing and thioester-hydrolysing) | H(+) + trans-Hexadec-2-enoyl-[acp] + NADPH <=> NADP(+) + palmitoyl-[acyl-carrier protein] | intracellular | 1.3.1.10, 2.3.1.85 | PGA2_c04190 or PGA2_c16630 | -
R07763 | H(+) + 3-Oxostearoyl-[acp] + NADPH <=> 3-Hydroxyoctadecanoyl-[acp] + NADP(+) | intracellular | 1.1.1.100 | PGA2_c00720 or PGA2_c10500 or PGA2_c17630 | -
R07764 | H2O + (2E)-Octadecenoyl-[acp] <=> 3-Hydroxyoctadecanoyl-[acp] | intracellular | 4.2.1.134 | PGA2_c14190 | -
(3R)-3-Hydroxypalmitoyl-[acyl-carrier-protein]:NADP+ oxidoreductase | H(+) + 3-oxopalmitoyl-[acyl-carrier protein] + NADPH <=> (3R)-3-Hydroxypalmitoyl-[acyl-carrier protein] + NADP(+) | intracellular | 1.1.1.100, 2.3.1.85, 2.3.1.86 | PGA2_c00720 or PGA2_c10500 or PGA2_c17630 | -
(3R)-3-Hydroxypalmitoyl-[acyl-carrier-protein] hydro-lyase | H2O + trans-Hexadec-2-enoyl-[acp] <=> (3R)-3-Hydroxypalmitoyl-[acyl-carrier protein] | intracellular | 2.3.1.85, 2.3.1.86, 4.2.1.59, 4.2.1.61 | PGA2_c04210 or PGA2_c14190 | -
(3R)-3-Hydroxytetradecanoyl-[acyl-carrier-protein]:NADP+ oxidoreductase | H(+) + 3-Oxotetradecanoyl-[acp] + NADPH <=> (3R)-3-Hydroxytetradecanoyl-[acyl-carrier protein] + NADP(+) | intracellular | 1.1.1.100, 2.3.1.85, 2.3.1.86 | PGA2_c00720 or PGA2_c10500 or PGA2_c17630 | -
(3R)-3-Hydroxypalmitoyl-[acyl-carrier-protein] hydro-lyase | H2O + trans-Tetradec-2-enoyl-[acp] <=> (3R)-3-Hydroxytetradecanoyl-[acyl-carrier protein] | intracellular | 2.3.1.85, 2.3.1.86, 4.2.1.59, 4.2.1.61 | PGA2_c04210 or PGA2_c14190 | -
(3R)-3-Hydroxydodecanoyl-[acyl-carrier-protein]:NADP+ oxidoreductase | H(+) + 3-Oxododecanoyl-[acp] + NADPH <=> (R)-3-Hydroxydodecanoyl-[acp] + NADP(+) | intracellular | 1.1.1.100, 2.3.1.85, 2.3.1.86 | PGA2_c00720 or PGA2_c10500 or PGA2_c17630 | -
(3R)-3-Hydroxybutanoyl-[acyl-carrier-protein] hydro-lyase | H2O + trans-Dodec-2-enoyl-[acp] <=> (R)-3-Hydroxydodecanoyl-[acp] | intracellular | 2.3.1.85, 2.3.1.86, 4.2.1.58, 4.2.1.59, 4.2.1.60, 4.2.1.61 | PGA2_c04210 or PGA2_c14190 | -
(3R)-3-Hydroxydecanoyl-[acyl-carrier-protein]:NADP+ oxidoreductase | H(+) + 3-Oxodecanoyl-[acp] + NADPH <=> (3R)-3-Hydroxydecanoyl-[acyl-carrier protein] + NADP(+) | intracellular | 1.1.1.100, 2.3.1.85, 2.3.1.86 | PGA2_c00720 or PGA2_c10500 or PGA2_c17630 | -
(3R)-3-Hydroxybutanoyl-[acyl-carrier-protein] hydro-lyase | H2O + trans-Dec-2-enoyl-[acp] <=> (3R)-3-Hydroxydecanoyl-[acyl-carrier protein] | intracellular | 2.3.1.85, 2.3.1.86, 4.2.1.58, 4.2.1.59, 4.2.1.60, 4.2.1.61 | PGA2_c04210 or PGA2_c14190 | -
(3R)-3-Hydroxyoctanoyl-[acyl-carrier-protein]:NADP+ oxidoreductase | H(+) + 3-Oxooctanoyl-[acp] + NADPH <=> (3R)-3-Hydroxyoctanoyl-[acyl-carrier protein] + NADP(+) | intracellular | 1.1.1.100, 2.3.1.85, 2.3.1.86 | PGA2_c00720 or PGA2_c10500 or PGA2_c17630 | -
(3R)-3-Hydroxybutanoyl-[acyl-carrier-protein] hydro-lyase | H2O + trans-Oct-2-enoyl-[acp] <=> (3R)-3-Hydroxyoctanoyl-[acyl-carrier protein] | intracellular | 2.3.1.85, 2.3.1.86, 4.2.1.58, 4.2.1.59, 4.2.1.61 | PGA2_c04210 or PGA2_c14190 | -
(3R)-3-Hydroxyhexanoyl-[acyl-carrier-protein]:NADP+ oxidoreductase | H(+) + 3-Oxohexanoyl-[acp] + NADPH <=> (R)-3-Hydroxyhexanoyl-[acp] + NADP(+) | intracellular | 1.1.1.100, 2.3.1.85, 2.3.1.86 | PGA2_c00720 or PGA2_c10500 or PGA2_c17630 | -
(3R)-3-Hydroxybutanoyl-[acyl-carrier-protein] hydro-lyase | H2O + trans-Hex-2-enoyl-[acp] <=> (R)-3-Hydroxyhexanoyl-[acp] | intracellular | 2.3.1.85, 2.3.1.86, 4.2.1.58, 4.2.1.59 | PGA2_c04210 or PGA2_c14190 | -
(3R)-3-Hydroxybutanoyl-[acyl-carrier protein]:NADP+ oxidoreductase | H(+) + acetoacetyl-[acyl-carrier protein] + NADPH <=> NADP(+) + (3R)-3-Hydroxybutanoyl-[acyl-carrier protein] | intracellular | 1.1.1.100, 2.3.1.85, 2.3.1.86 | PGA2_c00720 or PGA2_c10500 or PGA2_c17630 | -
(3R)-3-Hydroxybutanoyl-[acyl-carrier-protein] hydro-lyase | H2O + But-2-enoyl-[acyl-carrier protein] <=> (3R)-3-Hydroxybutanoyl-[acyl-carrier protein] | intracellular | 4.2.1.58, 4.2.1.59 | PGA2_c04210 or PGA2_c14190 | -
Tetradecanoyl-[acyl-carrier protein]:malonyl-CoA C-acyltransferase(decarboxylating, oxoacyl- and enoyl-reducing and thioester-hydrolysing) | H(+) + trans-Tetradec-2-enoyl-[acp] + NADPH <=> NADP(+) + myristoyl-[acyl-carrier protein] | intracellular | 1.3.1.10, 2.3.1.85 | PGA2_c04190 or PGA2_c16630 | -
Tetradecanoyl-[acyl-carrier protein]:malonyl-[acyl-carrier-protein] C-acyltransferase (decarboxylating) | CO(2) + 3-oxopalmitoyl-[acyl-carrier protein] + holo-[acyl-carrier protein] <=> carboxyacetyl-[acyl-carrier protein] + myristoyl-[acyl-carrier protein] | intracellular | 2.3.1.179, 2.3.1.180, 2.3.1.41, 2.3.1.85, 2.3.1.86 | PGA2_c17590 or PGA2_c04200 | -
Acyl-[acyl-carrier-protein]:malonyl-[acyl-carrier-protein] C-acyltransferase (decarboxylating) | acetyl-[acyl-carrier protein] + carboxyacetyl-[acyl-carrier protein] <=> acetoacetyl-[acyl-carrier protein] + CO(2) + holo-[acyl-carrier protein] | intracellular | 2.3.1.179, 2.3.1.180, 2.3.1.41, 2.3.1.85, 2.3.1.86 | PGA2_c11080 or PGA2_c13600 or PGA2_c13630 or PGA2_c04200 or PGA2_c17590 | -
acetyl-CoA:[acyl-carrier-protein] S-acetyltransferase | CoA + acetyl-[acyl-carrier protein] <=> acetyl-CoA(4-) + holo-[acyl-carrier protein] | intracellular | 2.3.1.179, 2.3.1.180, 2.3.1.38, 2.3.1.41, 2.3.1.85, 2.3.1.86 | PGA2_c11080 or PGA2_c13600 or PGA2_c13630 | -
dodecanoyl-[acyl-carrier-protein]:malonyl-[acyl-carrier-protein] C-acyltransferase (decarboxylating) | CO(2) + 3-Oxotetradecanoyl-[acp] + holo-[acyl-carrier protein] <=> carboxyacetyl-[acyl-carrier protein] + a dodecanoyl-[acp] | intracellular | 2.3.1.179, 2.3.1.180, 2.3.1.41, 2.3.1.85, 2.3.1.86 | PGA2_c17590 or PGA2_c04200 | -
Dodecanoyl-[acyl-carrier protein]:malonyl-CoA C-acyltransferase(decarboxylating, oxoacyl- and enoyl-reducing) | H(+) + NADH(2-) + trans-Dodec-2-enoyl-[acp] <=> a dodecanoyl-[acp] + NAD(+) | intracellular | 1.3.1.9, 2.3.1.86 | PGA2_c04190 or PGA2_c16630 | -
Dodecanoyl-[acyl-carrier protein]: malonyl-CoA C-acyltransferase(decarboxylating, oxoacyl- and enoyl-reducing and thioester-hydrolysing) | H(+) + trans-Dodec-2-enoyl-[acp] + NADPH <=> NADP(+) + a dodecanoyl-[acp] | intracellular | 1.3.1.10, 2.3.1.85 | PGA2_c04190 or PGA2_c16630 | -
Decanoyl-[acyl-carrier protein]:malonyl-CoA C-acyltransferase(decarboxylating, oxoacyl- and enoyl-reducing and thioester-hydrolysing) | H(+) + trans-Dec-2-enoyl-[acp] + NADPH <=> decanoyl-[acyl-carrier protein] + NADP(+) | intracellular | 1.3.1.10, 2.3.1.85 | PGA2_c04190 or PGA2_c16630 | -
Decanoyl-[acyl-carrier protein]:malonyl-[acyl-carrier-protein] C-acyltransferase (decarboxylating) | CO(2) + 3-Oxododecanoyl-[acp] + holo-[acyl-carrier protein] <=> decanoyl-[acyl-carrier protein] + carboxyacetyl-[acyl-carrier protein] | intracellular | 2.3.1.179, 2.3.1.180, 2.3.1.41, 2.3.1.85, 2.3.1.86 | PGA2_c17590 or PGA2_c04200 | -
Decanoyl-[acyl-carrier protein]:malonyl-CoA C-acyltransferase(decarboxylating, oxoacyl- and enoyl-reducing) | H(+) + NADH(2-) + trans-Dec-2-enoyl-[acp] <=> decanoyl-[acyl-carrier protein] + NAD(+) | intracellular | 1.3.1.9, 2.3.1.86 | PGA2_c04190 or PGA2_c16630 | -
Tetradecanoyl-[acyl-carrier protein]:malonyl-CoA C-acyltransferase(decarboxylating, oxoacyl- and enoyl-reducing) | H(+) + NADH(2-) + trans-Tetradec-2-enoyl-[acp] <=> myristoyl-[acyl-carrier protein] + NAD(+) | intracellular | 1.3.1.9, 2.3.1.86 | PGA2_c04190 or PGA2_c16630 | -
Octanoyl-[acyl-carrier protein]:malonyl-CoA C-acyltransferase(decarboxylating, oxoacyl- and enoyl-reducing) | H(+) + NADH(2-) + trans-Oct-2-enoyl-[acp] <=> NAD(+) + octanoyl-[acyl-carrier protein] | intracellular | 1.3.1.9, 2.3.1.86 | PGA2_c04190 or PGA2_c16630 | -
Hexanoyl-[acyl-carrier protein]:malonyl-CoA C-acyltransferase(decarboxylating, oxoacyl- and enoyl-reducing) | H(+) + NADH(2-) + trans-Hex-2-enoyl-[acp] <=> Hexanoyl-[acp] + NAD(+) | intracellular | 1.3.1.9, 2.3.1.86 | PGA2_c04190 or PGA2_c16630 | -
hexanoyl-[acyl-carrier protein]:malonyl-[acyl-carrier-protein] C-acyltransferase (decarboxylating) | CO(2) + 3-Oxooctanoyl-[acp] + holo-[acyl-carrier protein] <=> carboxyacetyl-[acyl-carrier protein] + Hexanoyl-[acp] | intracellular | 2.3.1.179, 2.3.1.180, 2.3.1.41, 2.3.1.85, 2.3.1.86 | PGA2_c17590 or PGA2_c04200 | -
Hexanoyl-[acyl-carrier protein]:oxoacyl- and enoyl-reducing and thioester-hydrolysing) | H(+) + trans-Hex-2-enoyl-[acp] + NADPH <=> Hexanoyl-[acp] + NADP(+) | intracellular | 1.3.1.10, 2.3.1.85 | PGA2_c04190 or PGA2_c16630 | -
Octanoyl-[acyl-carrier protein]:malonyl-CoA C-acyltransferase(decarboxylating, oxoacyl- and enoyl-reducing and thioester-hydrolysing) | H(+) + trans-Oct-2-enoyl-[acp] + NADPH <=> NADP(+) + octanoyl-[acyl-carrier protein] | intracellular | 1.3.1.10, 2.3.1.85 | PGA2_c04190 or PGA2_c16630 | -
Butyryl-[acyl-carrier protein]:malonyl-CoA C-acyltransferase(decarboxylating, oxoacyl- and enoyl-reducing and thioester-hydrolysing) | H(+) + But-2-enoyl-[acyl-carrier protein] + NADPH <=> Butyryl-[acp] + NADP(+) | intracellular | 1.3.1.10 | PGA2_c04190 or PGA2_c16630 | -
butyryl-[acyl-carrier protein]:malonyl-[acyl-carrier-protein] C-acyltransferase (decarboxylating) | CO(2) + 3-Oxohexanoyl-[acp] + holo-[acyl-carrier protein] <=> carboxyacetyl-[acyl-carrier protein] + Butyryl-[acp] | intracellular | 2.3.1.179, 2.3.1.180, 2.3.1.41, 2.3.1.85, 2.3.1.86 | PGA2_c17590 or PGA2_c04200 | -
Butyryl-[acyl-carrier protein]:malonyl-CoA C-acyltransferase(decarboxylating, oxoacyl- and enoyl-reducing) | H(+) + NADH(2-) + But-2-enoyl-[acyl-carrier protein] <=> Butyryl-[acp] + NAD(+) | intracellular | 1.3.1.9, 2.3.1.86 | PGA2_c04190 or PGA2_c16630 | -
Octanoyl-[acyl-carrier protein]:malonyl-[acyl-carrier-protein] C-acyltransferase (decarboxylating) | CO(2) + 3-Oxodecanoyl-[acp] + holo-[acyl-carrier protein] <=> carboxyacetyl-[acyl-carrier protein] + octanoyl-[acyl-carrier protein] | intracellular | 2.3.1.179, 2.3.1.180, 2.3.1.41, 2.3.1.85, 2.3.1.86 | PGA2_c17590 or PGA2_c04200 | -
Malonyl-CoA:[acyl-carrier-protein] S-malonyltransferase | CoA + carboxyacetyl-[acyl-carrier protein] <=> malonyl-CoA(5-) + holo-[acyl-carrier protein] | intracellular | 2.3.1.0, 2.3.1.39, 2.3.1.85, 2.3.1.86 | PGA2_c17640 | -
Acetyl-CoA:carbon-dioxide ligase (ADP-forming) | H(+) + malonyl-CoA(5-) + ADP + phosphate <=> acetyl-CoA(4-) + ATP + bicarbonate | intracellular | 6.4.1.2 | PGA2_c01000 or PGA2_c12580 or PGA2_c12590 or PGA2_c28430 | -
Palmitate:CoA ligase (AMP-forming) | diphosphate(3-) + AMP + palmitoyl-CoA <=> palmitate + CoA + ATP | intracellular | 6.2.1.12, 6.2.1.3 | PGA2_c02220 or PGA2_c23610 or PGA2_c30900 | -

Genes: PGA2_c04190, PGA2_c16630, PGA2_c14190, PGA2_c17590, PGA2_c04200, PGA2_c00720, PGA2_c10500, PGA2_c17630, PGA2_c11080, PGA2_c13600, PGA2_c13630, PGA2_c04210, PGA2_c17640, PGA2_c02220, PGA2_c23610, PGA2_c30900, PGA2_c01000, PGA2_c12580, PGA2_c12590, PGA2_c28430

Subsystem: Fatty acid biosynthesis